NAD Metabolism in Peptoniphilus grossensis 35 6 1
Subsystem of EMBL GEMs Peptoniphilus grossensis 35 6 1, a genome-scale metabolic model of Peptoniphilus grossensis 35 6 1. It holds 6 reactions and 3 genes.
The model file names no subsystems; reactions are grouped by the subsystem or pathway that their identifiers have in BiGG, VMH, KEGG or MetaCyc, so a group may be only a fragment of its pathway.

1. Nicotinate-mononucleotide adenylyltransferase (NADS2), EC 6.3.5.1
   ATP + Deamino-NAD+ + L-Glutamine + H2O => AMP + L-Glutamate + H+ + NAD+ + Diphosphate  (cytosol)
   Genes: WP_075659297.1

2. Nicotinamide ribonucleotide phosphohydrolase (NMNHYD), EC 3.1.3.5
   H2O + NMN => Phosphate + N Ribosylnicotinamide C11H15N2O5  (cytosol)
   Genes: WP_075659678.1

3. Purine nucleoside phosphorylase (PNP), EC 2.4.2.1
   Phosphate + N Ribosylnicotinamide C11H15N2O5 <=> H+ + Nicotinamide + Alpha-D-Ribose 1-phosphate  (cytosol)
   Genes: WP_075660283.1

4. Nucleotide phosphatase (NP1), EC 2.4.2.1
   H+ + Nicotinate + Alpha-D-Ribose 1-phosphate => Phosphate + Nicotinate D-ribonucleoside  (cytosol)
   Genes: WP_075660283.1

5. Nicotinate D-ribonucleotide synthase (ATP) (NICRNS), EC 2.7.1.173
   ATP + Nicotinate D-ribonucleoside => ADP + H+ + Nicotinate D-ribonucleotide  (cytosol)

6. 5'-nucleotidase (NT5C), EC 3.1.3.5
   H2O + Nicotinate D-ribonucleotide => Phosphate + Nicotinate D-ribonucleoside  (cytosol)
   Genes: WP_075659678.1

Genes: WP_075659297.1, WP_075659678.1, WP_075660283.1